Pentose and glucuronate interconversions - Salmonella enterica subsp. enterica serovar Typhimurium ST4/74
KEGG pathway seb00040
Organism: Salmonella enterica subsp. enterica serovar Typhimurium ST4/74 (Prokaryotes > Bacteria > Enterobacteria > Salmonella)
Derived from the reference map by orthology, which does not show that the pathway is active here.
Class: Metabolism > Carbohydrate metabolism

Glucuronate degradation, glucuronate => pyruvate + glyceraldehyde-3P (module M00061, complete in this genome)
1. D-Glucuronate <=> D-Fructuronate (R01482, EC 5.3.1.12). Catalysed by glucuronate isomerase: STM474_3287.
2. D-Fructuronate <=> D-Mannonate. D-Mannonate + NAD+ <=> D-Fructuronate + NADH + H+ (R02454, EC 1.1.1.57). Catalysed by fructuronate reductase: ydfI (STM474_1519), STM474_3286.
3. D-Mannonate <=> 2-Dehydro-3-deoxy-D-gluconate. D-Mannonate <=> 2-Dehydro-3-deoxy-D-gluconate + H2O (R05606, EC 4.2.1.8). Catalysed by mannonate dehydratase: STM474_3285; mannonate dehydratase: rspA (STM474_1515).
4. 2-Dehydro-3-deoxy-D-gluconate <=> 2-Dehydro-3-deoxy-6-phospho-D-gluconate. ATP + 2-Dehydro-3-deoxy-D-gluconate <=> ADP + 2-Dehydro-3-deoxy-6-phospho-D-gluconate (R01541, EC 2.7.1.45). Catalysed by 2-dehydro-3-deoxygluconokinase: kdgK (STM474_3781).
5. 2-Dehydro-3-deoxy-6-phospho-D-gluconate <=> Pyruvate + D-Glyceraldehyde 3-phosphate. 2-Dehydro-3-deoxy-6-phospho-D-gluconate <=> D-Glyceraldehyde 3-phosphate + Pyruvate (R05605, EC 4.1.2.14). Catalysed by 2-dehydro-3-deoxyphosphogluconate aldolase / (4S)-4-hydroxy-2-oxoglutarate aldolase: eda (STM474_1916); 2-dehydro-3-deoxy-phosphogluconate aldolase: STM474_3941.

Further reactions
  UDP-glucose <=> UDP-glucuronate. UDP-glucose + H2O + 2 NAD+ <=> UDP-glucuronate + 2 NADH + 2 H+ (R00286, EC 1.1.1.22). Catalysed by UDPglucose 6-dehydrogenase: udg (STM474_2165).
  D-Xylulose <=> D-Xylulose 5-phosphate. ATP + D-Xylulose <=> ADP + D-Xylulose 5-phosphate (R01639, EC 2.7.1.17). Catalysed by xylulokinase: xylB (STM474_3832).
  Pectin => Pectate. Pectin + n H2O <=> n Methanol + Pectate (R02362, EC 3.1.1.11). Catalysed by pectinesterase: ybhC (STM474_0811).
  D-Glucose 1-phosphate => UDP-glucose. UTP + D-Glucose 1-phosphate <=> Diphosphate + UDP-glucose (R00289, EC 2.7.7.9). Catalysed by UTP--glucose-1-phosphate uridylyltransferase: galU (STM474_1769), galF (STM474_2183).
  D-Galacturonate <=> D-Tagaturonate (R01983, EC 5.3.1.12). Catalysed by glucuronate isomerase: STM474_3287.
  D-Altronate => 2-Dehydro-3-deoxy-D-gluconate. D-Altronate <=> 2-Dehydro-3-deoxy-D-gluconate + H2O (R01540, EC 4.2.1.7). Catalysed by altronate dehydratase small subunit: STM474_0670; altronate dehydratase large subunit: STM474_0671.
  L-Gulonate <=> D-Fructuronate. L-Gulonate + NAD+ <=> D-Fructuronate + NADH + H+ (R10848, EC 1.1.1.380). Catalysed by L-gulonate 5-dehydrogenase: rspB (STM474_1516).
  3-Dehydro-L-gulonate <=> (4R,5S)-4,5,6-Trihydroxy-2,3-dioxohexanoate. 3-Dehydro-L-gulonate + NAD+ <=> (4R,5S)-4,5,6-Trihydroxy-2,3-dioxohexanoate + NADH + H+ (R02637, EC 1.1.1.130). Catalysed by 3-dehydro-L-gulonate 2-dehydrogenase: yiaK (STM474_3840).
  3-Dehydro-L-gulonate <=> (4R,5S)-4,5,6-Trihydroxy-2,3-dioxohexanoate. 3-Dehydro-L-gulonate + NADP+ <=> (4R,5S)-4,5,6-Trihydroxy-2,3-dioxohexanoate + NADPH + H+ (R02639, EC 1.1.1.130). Catalysed by 3-dehydro-L-gulonate 2-dehydrogenase: yiaK.
  3-Dehydro-L-gulonate => 3-Dehydro-L-gulonate 6-phosphate. 3-Dehydro-L-gulonate + ATP <=> 3-Dehydro-L-gulonate 6-phosphate + ADP (R07127, EC 2.7.1.53). Catalysed by L-xylulokinase: lyxK (STM474_3846).
  3-Dehydro-L-gulonate 6-phosphate => L-Xylulose 5-phosphate. 3-Dehydro-L-gulonate 6-phosphate + H+ <=> L-Xylulose 5-phosphate + CO2 (R07125, EC 4.1.1.85). Catalysed by 3-dehydro-L-gulonate-6-phosphate decarboxylase: sgbH (STM474_3847), ulad (STM474_4583).
  L-Xylulose <=> L-Xylulose 5-phosphate. ATP + L-Xylulose <=> ADP + L-Xylulose 5-phosphate (R01901, EC 2.7.1.53). Catalysed by L-xylulokinase: lyxK.
  L-Xylulose <=> L-Xylulose 1-phosphate. ATP + L-Xylulose <=> ADP + L-Xylulose 1-phosphate (R01902, EC 2.7.1.5). Catalysed by rhamnulokinase: rhaB (STM474_4227).
  L-Xylulose 1-phosphate <=> Glycerone phosphate + Glycolaldehyde (R01785, EC 4.1.2.19). Catalysed by rhamnulose-1-phosphate aldolase: rhaD (STM474_4225).
  2-Dehydro-3-deoxy-D-xylonate <=> Pyruvate. 2-Dehydro-3-deoxy-D-xylonate <=> Pyruvate + Glycolaldehyde (R01782, EC 4.1.2.28). Catalysed by 2-dehydro-3-deoxy-D-pentonate aldolase: STM474_3699.
  D-Xylose <=> D-Xylulose (R01432, EC 5.3.1.5). Catalysed by xylose isomerase: xylA (STM474_3833).
  5-Dehydro-4-deoxy-D-glucuronate <=> (4S)-4,6-Dihydroxy-2,5-dioxohexanoate (R04383, EC 5.3.1.17). Catalysed by 4-deoxy-L-threo-5-hexosulose-uronate ketol-isomerase: kduI (STM474_3165).
  2-Dehydro-3-deoxy-D-gluconate <=> (4S)-4,6-Dihydroxy-2,5-dioxohexanoate. 2-Dehydro-3-deoxy-D-gluconate + NAD+ <=> (4S)-4,6-Dihydroxy-2,5-dioxohexanoate + NADH + H+ (R01542, EC 1.1.1.127). Catalysed by 2-dehydro-3-deoxy-D-gluconate 5-dehydrogenase: kduD (STM474_3164).
  D-Ribulose 5-phosphate <=> D-Xylulose 5-phosphate (R01529, EC 5.1.3.1). Catalysed by ribulose-phosphate 3-epimerase: rpe (STM474_3650), STM474_4262.
  D-Arabinose <=> D-Ribulose (R01577, EC 5.3.1.3). Catalysed by L-fucose/D-arabinose isomerase: fucI (STM474_3122).
  D-Ribulose <=> D-Ribulose 5-phosphate. ATP + D-Ribulose <=> ADP + D-Ribulose 5-phosphate (R01526, EC 2.7.1.16). Catalysed by L-ribulokinase: araB (STM474_0106).
  D-Ribulose => D-Ribulose 1-phosphate. ATP + D-Ribulose <=> ADP + D-Ribulose 1-phosphate (R12695, EC 2.7.1.51). Catalysed by L-fuculokinase: fucK (STM474_3123).
  D-Ribulose 1-phosphate <=> Glycerone phosphate + Glycolaldehyde (R12696, EC 4.1.2.17). Catalysed by L-fuculose-phosphate aldolase: fucA (STM474_3119).
  L-Arabinose <=> L-Ribulose (R01761, EC 5.3.1.4). Catalysed by L-arabinose isomerase: araA (STM474_0105).
  L-Ribulose <=> L-Ribulose 5-phosphate. ATP + L-Ribulose <=> ADP + L-Ribulose 5-phosphate (R02439, EC 2.7.1.16). Catalysed by L-ribulokinase: araB.
  L-Ribulose 5-phosphate <=> L-Xylulose 5-phosphate (R03244, EC 5.1.3.22). Catalysed by L-ribulose-5-phosphate 3-epimerase: sgbU (STM474_3848), sgaU (STM474_4584).
  L-Ribulose 5-phosphate <=> D-Xylulose 5-phosphate (R05850, EC 5.1.3.4). Catalysed by L-ribulose-5-phosphate 4-epimerase: araD (STM474_0104), sgbE (STM474_3849), sgaE (STM474_4585).

Modules complete in this genome
  Glucuronate degradation, glucuronate => pyruvate + glyceraldehyde-3P (M00061)
